One subsystem of iNbom (maureencarey/paradigm), a genome-scale metabolic model of an organism or community that the file does not name: 1 reaction.
The model file names no subsystems; reactions are grouped by the subsystem or pathway that their identifiers have in BiGG, VMH, KEGG or MetaCyc, so a group may be only a fragment of its pathway.

Boundary reactions, cytoplasm, leaves the system: biomass.

Subsystem: Intracellular demand